One subsystem of Path2Models BMID000000142799, a genome-scale metabolic model of Lactobacillus buchneri CD034: 8 reactions and 4 genes.
The model assigns no subsystems; reactions are grouped by the KEGG pathway of their KEGG reaction, so a group may be only a fragment of its pathway. Arrows are two-way because the pipeline did not curate directions.

reaction | equation | compartment | EC | gene rule | PMID
5,10-Methylenetetrahydrofolate:glycine hydroxymethyltransferase | (6R)-5,10-methylenetetrahydrofolate + H2O + glycine <=> L-serine + (6S)-5,6,7,8-tetrahydrofolate | intracellular | 2.1.2.1 | LBUCD034_0990 | -
RXN-5341.c | H2O + linamarin <=> beta-D-glucose + 2-hydroxy-2-methylpropanenitrile | intracellular | 3.2.1.21 | LBUCD034_2020 | -
RXN-9674.c | beta-D-glucose + (2R)-2-hydroxy-2-methylbutanenitrile <=> lotaustralin + H2O | intracellular | 3.2.1.21 | LBUCD034_2020 | -
RXN-9588.c | H2O + dhurrin <=> beta-D-glucose + (S)-4-hydroxymandelonitrile | intracellular | 3.2.1.-, 3.2.1.21 | LBUCD034_2020 | -
amygdalin beta-glucosidase | H2O + (R)-amygdalin <=> (R)-prunasin + D-glucopyranose | intracellular | 3.2.1.117, 3.2.1.21 | LBUCD034_2020 | -
(R)-Prunasin beta-D-glucohydrolase | H2O + (R)-prunasin <=> mandelonitrile + D-glucopyranose | intracellular | 3.2.1.118, 3.2.1.21 | LBUCD034_2020 | -
L-Asparagine amidohydrolase | NH4(+) + L-aspartate(1-) <=> L-asparagine zwitterion + H2O | intracellular | 3.5.1.1, 3.5.1.38, 3.5.5.4 | LBUCD034_2058 or LBUCD034_1365 | -
L-aspartate:ammonia ligase (AMP-forming) | H(+) + diphosphate(3-) + AMP + L-asparagine zwitterion <=> NH4(+) + ATP + L-aspartate(1-) | intracellular | 6.3.1.1, 6.3.5.4 | LBUCD034_1365 or LBUCD034_2058 | -

Subsystem: Cyanoamino acid metabolism